A KEGG organism pathway
Organism: Salmonella enterica subsp. enterica serovar Paratyphi C (Prokaryotes > Bacteria > Enterobacteria > Salmonella)
Derived from the reference map by orthology, which does not show that the pathway is active here.

Genes
  SPC_r001: 16S ribosomal RNA [K01977]
  SPC_r006: 16S ribosomal RNA [K01977]
  SPC_r010: 16S ribosomal RNA [K01977]
  SPC_r011: 16S ribosomal RNA [K01977]
  SPC_r014: 16S ribosomal RNA [K01977]
  SPC_r017: 16S ribosomal RNA [K01977]
  SPC_r020: 16S ribosomal RNA [K01977]
  SPC_r002: 23S ribosomal RNA [K01980]
  SPC_r005: 23S ribosomal RNA [K01980]
  SPC_r009: 23S ribosomal RNA [K01980]
  SPC_r012: 23S ribosomal RNA [K01980]
  SPC_r015: 23S ribosomal RNA [K01980]
  SPC_r018: 23S ribosomal RNA [K01980]
  SPC_r021: 23S ribosomal RNA [K01980]
  SPC_r003: 5S ribosomal RNA [K01985]
  SPC_r004: 5S ribosomal RNA [K01985]
  SPC_r007: 5S ribosomal RNA [K01985]
  SPC_r008: 5S ribosomal RNA [K01985]
  SPC_r013: 5S ribosomal RNA [K01985]
  SPC_r016: 5S ribosomal RNA [K01985]
  SPC_r019: 5S ribosomal RNA [K01985]
  SPC_r022: 5S ribosomal RNA [K01985]
  rpsA (SPC_0980): 30S ribosomal protein S1 [K02945]
  rpsB (SPC_0232): 30S ribosomal protein S2 [K02967]
  rpsC (SPC_3503): 30S ribosomal protein S3 [K02982]
  rpsD (SPC_3485): 30S ribosomal protein S4 [K02986]
  rpsE (SPC_3492): 30S ribosomal protein S5 [K02988]
  rpsF (SPC_4538): 30S ribosomal protein S6 [K02990]
  rpsG (SPC_3516): 30S ribosomal protein S7 [K02992]
  rpsH (SPC_3495): 30S ribosomal protein S8 [K02994]
  rpsI (SPC_3414): 30S ribosomal protein S9 [K02996]
  rpsJ (SPC_3510): 30S ribosomal protein S10 [K02946]
  rpsK (SPC_3486): 30S ribosomal protein S11 [K02948]
  rpsL (SPC_3517): 30S ribosomal protein S12 [K02950]
  rpsM (SPC_3487): 30S ribosomal protein S13 [K02952]
  rpsN (SPC_3496): 30S ribosomal protein S14 [K02954]
  rpsO (SPC_3354): 30S ribosomal protein S15 [K02956]
  rpsP (SPC_2787): 30S ribosomal protein S16 [K02959]
  rpsQ (SPC_3500): 30S ribosomal protein S17 [K02961]
  rpsR (SPC_4540): 30S ribosomal protein S18 [K02963]
  rpsS (SPC_3505): 30S ribosomal protein S19 [K02965]
  rpsT (SPC_0045): 30S ribosomal protein S20 [K02968]
  rpsU (SPC_3285): 30S ribosomal protein S21 [K02970]
  rplA (SPC_3982): 50S ribosomal protein L1 [K02863]
  rplB (SPC_3506): 50S ribosomal protein L2 [K02886]
  rplC (SPC_3509): 50S ribosomal protein L3 [K02906]
  rplD (SPC_3508): 50S ribosomal protein L4 [K02926]
  rplE (SPC_3497): 50S ribosomal protein L5 [K02931]
  rplF (SPC_3494): 50S ribosomal protein L6 [K02933]
  rplI (SPC_4541): 50S ribosomal protein L9 [K02939]
  rplJ (SPC_3983): 50S ribosomal protein L10 [K02864]
  rplK (SPC_3981): 50S ribosomal protein L11 [K02867]
  rplL (SPC_3984): 50S ribosomal protein L7/L12 [K02935]
  rplM (SPC_3415): 50S ribosomal protein L13 [K02871]
  rplN (SPC_3499): 50S ribosomal protein L14 [K02874]
  rplO (SPC_3490): 50S ribosomal protein L15 [K02876]
  rplP (SPC_3502): 50S ribosomal protein L16 [K02878]
  rplQ (SPC_3483): 50S ribosomal protein L17 [K02879]
  rplR (SPC_3493): 50S ribosomal protein L18 [K02881]
  rplS (SPC_2784): 50S ribosomal protein L19 [K02884]
  rplT (SPC_2396): 50S ribosomal protein L20 [K02887]
  rplU (SPC_3373): 50S ribosomal protein L21 [K02888]
  rplV (SPC_3504): 50S ribosomal protein L22 [K02890]
  rplW (SPC_3507): 50S ribosomal protein L23 [K02892]
  rplX (SPC_3498): 50S ribosomal protein L24 [K02895]
  rplY (SPC_1476): 50S ribosomal protein L25 [K02897]
  rpmA (SPC_3372): 50S ribosomal protein L27 [K02899]
  rpmB (SPC_3810): 50S ribosomal protein L28 [K02902]
  rpmC (SPC_3501): 50S ribosomal protein L29 [K02904]
  rpmD (SPC_3491): 50S ribosomal protein L30 [K02907]
  rpmE2 (SPC_0483): 50S ribosomal protein L31 [K02909]
  rpmE (SPC_4202): 50S ribosomal protein L31 [K02909]
  rpmG (SPC_3809): 50S ribosomal protein L33 [K02913]
  rpmH (SPC_3926): 50S ribosomal protein L34 [K02914]
  rpmI (SPC_2397): 50S ribosomal protein L35 [K02916]
  rpmJ2 (SPC_0484): 50S ribosomal protein L36 [K02919]

The pathway described above: Ribosome - Salmonella enterica subsp. enterica serovar Paratyphi C
KEGG pathway sei03010
Class: Genetic Information Processing > Translation
